Pathway: Butanoate metabolism - Psychrobacillus sp. INOP01
KEGG pathway psyb00650
Organism: Psychrobacillus sp. INOP01 (Prokaryotes > Bacteria > Bacilli > Psychrobacillus)
Derived from the reference map by orthology, which does not show that the pathway is active here.
Class: Metabolism > Carbohydrate metabolism

## Ketone body biosynthesis, acetyl-CoA => acetoacetate/3-hydroxybutyrate/acetone (module M00088, partly present)
(1) Acetyl-CoA <=> Acetoacetyl-CoA. 2 Acetyl-CoA <=> CoA + Acetoacetyl-CoA (R00238, EC 2.3.1.9). Catalysed by acetyl-CoA C-acetyltransferase: KD050_07555, KD050_12890, KD050_14355, KD050_19130.
(2) Acetoacetyl-CoA + Acetyl-CoA => (S)-3-Hydroxy-3-methylglutaryl-CoA. Reaction R01978. No gene is listed for this step.
(3) (S)-3-Hydroxy-3-methylglutaryl-CoA => Acetoacetate + Acetyl-CoA. (S)-3-Hydroxy-3-methylglutaryl-CoA <=> Acetyl-CoA + Acetoacetate (R01360, EC 4.1.3.4). Catalysed by hydroxymethylglutaryl-CoA lyase: KD050_13565, KD050_19125.
(4) Acetoacetate <=> (R)-3-Hydroxybutanoate. (R)-3-Hydroxybutanoate + NAD+ <=> Acetoacetate + NADH + H+ (R01361, EC 1.1.1.30). Catalysed by 3-hydroxybutyrate dehydrogenase: KD050_03830, KD050_13150, KD050_15145.
(5) From the product of step 3: Acetoacetate => Acetone. Reaction R01366. No gene is listed for this step.

## Further reactions
* Acetoacetate <=> Acetoacetyl-CoA. Succinyl-CoA + Acetoacetate <=> Succinate + Acetoacetyl-CoA (R00410, EC 2.8.3.5). Catalysed by 3-oxoacid CoA-transferase subunit A: KD050_03825, KD050_07545, KD050_15135; 3-oxoacid CoA-transferase subunit B: KD050_03820, KD050_15140.
* Acetoacetyl-CoA <=> Acetoacetate. Acetoacetyl-CoA + Acetate <=> Acetoacetate + Acetyl-CoA (R01359, EC 2.8.3.8). Catalysed by acetate CoA/acetoacetate CoA-transferase beta subunit: KD050_07550.
* Succinate <=> Fumarate. Quinone + Succinate <=> Hydroquinone + Fumarate (R02164, EC 1.3.5.1). Catalysed by succinate dehydrogenase flavoprotein subunit: sdhA (KD050_03010); succinate dehydrogenase iron-sulfur subunit: sdhB (KD050_03005); succinate dehydrogenase cytochrome b subunit: KD050_03015.
* (R)-Malate <=> Pyruvate. (R)-Malate + NAD+ <=> Pyruvate + CO2 + NADH + H+ (R00215, EC 1.1.1.83). Catalysed by tartrate dehydrogenase/decarboxylase / D-malate dehydrogenase: KD050_04755.
* Pyruvate => (S)-2-Acetolactate. (S)-2-Acetolactate + CO2 <=> 2 Pyruvate (R00226, EC 2.2.1.6). Catalysed by acetolactate synthase I/II/III large subunit: ilvB (KD050_16125); acetolactate synthase I/III small subunit: ilvN (KD050_16130).
* Pyruvate => Acetyl-CoA. 2 Reduced ferredoxin + Acetyl-CoA + CO2 + 2 H+ <=> 2 Oxidized ferredoxin + Pyruvate + CoA (R01196, EC 1.2.7.11). Catalysed by 2-oxoglutarate/2-oxoacid ferredoxin oxidoreductase subunit alpha: KD050_17990; 2-oxoglutarate/2-oxoacid ferredoxin oxidoreductase subunit beta: KD050_17995.
* Butanal => Butanoyl-CoA. Butanal + CoA + NAD+ <=> Butanoyl-CoA + NADH + H+ (R01172, EC 1.2.1.10). Catalysed by acetaldehyde dehydrogenase (acetylating): KD050_10215.
* Butanoyl-CoA => Crotonoyl-CoA. Butanoyl-CoA + FAD <=> FADH2 + Crotonoyl-CoA (R01175, EC 1.3.8.1). Catalysed by butyryl-CoA dehydrogenase: KD050_14370.
* Butanoyl-CoA <=> Butanoic acid. Butanoyl-CoA + Acetate <=> Butanoic acid + Acetyl-CoA (R01179, EC 2.8.3.8). Catalysed by acetate CoA/acetoacetate CoA-transferase beta subunit: KD050_07550.
* Crotonoyl-CoA <=> (S)-3-Hydroxybutanoyl-CoA. (S)-3-Hydroxybutanoyl-CoA <=> Crotonoyl-CoA + H2O (R03026, EC 4.2.1.150). Catalysed by short-chain-enoyl-CoA hydratase: KD050_05275.
* (S)-3-Hydroxybutanoyl-CoA <=> Acetoacetyl-CoA. (S)-3-Hydroxybutanoyl-CoA + NAD+ <=> Acetoacetyl-CoA + NADH + H+ (R01975, EC 1.1.1.35). Catalysed by 3-hydroxyacyl-CoA dehydrogenase: KD050_04525.
* (S)-3-Hydroxybutanoyl-CoA <=> Acetoacetyl-CoA. (S)-3-Hydroxybutanoyl-CoA + NADP+ <=> Acetoacetyl-CoA + NADPH + H+ (R01976, EC 1.1.1.157). Catalysed by 3-hydroxybutyryl-CoA dehydrogenase: KD050_07575, KD050_12895, KD050_13145, KD050_14360.
* (R)-3-Hydroxybutanoyl-CoA <=> Crotonoyl-CoA. (R)-3-Hydroxybutanoyl-CoA <=> Crotonoyl-CoA + H2O (R03027, EC 4.2.1.55). Catalysed by 3-hydroxybutyryl-CoA dehydratase: KD050_03930.
* Succinyl-CoA <=> Succinate. Succinyl-CoA + Acetate <=> Acetyl-CoA + Succinate (R10343, EC 2.8.3.18). Catalysed by succinyl-CoA:acetate CoA-transferase: KD050_10390.
